AGORA2 Staphylococcus aureus M0943: Folate metabolism
Organism: Staphylococcus aureus M0943
24 reactions and 18 genes.

1. 4-amino-4-deoxychorismate synthase, EC 2.6.1.85
   chorismate + L-glutamine -> 4-amino-4-deoxychorismate + L-glutamate  (cytosol)
   Genes: 1158702.3.635_21.peg or 1158702.3.636_22.peg

2. 4-aminobenzoate synthase, EC 4.1.3.38
   4-amino-4-deoxychorismate -> 4-Aminobenzoate + H+ + Pyruvate  (cytosol)
   Genes: 1158702.3.636_22.peg or 1158702.3.637.peg

3. dihydropteroate synthase, EC 2.5.1.15
   2-Amino-4-hydroxy-6-hydroxymethyl-7,8-dihydropteridine + 4-Aminobenzoate -> Dihydropteroate + H2O  (cytosol)
   Genes: U3Q_RS06200

4. dihydrofolate synthase, EC 6.3.2.12
   ATP + Dihydropteroate + L-glutamate -> ADP + 7,8-Dihydrofolate + H+ + phosphate  (cytosol)
   Genes: 1158702.3.1530_11_19.peg

5. dihydrofolate reductase, EC 1.5.1.3
   7,8-Dihydrofolate + NADP+ <-> Folate + NADPH  (cytosol)
   Genes: U3Q_RS10530

6. Dihydrofolate Reductase, EC 1.5.1.3
   7,8-Dihydrofolate + H+ + NADPH <-> NADP+ + 5,6,7,8-Tetrahydrofolate  (cytosol)
   Genes: 1158702.3.1294_12.peg

7. TetrahydrofolateL-glutamate gamma-ligase (ADP-forming), EC 6.3.2.17
   ATP + L-glutamate + 5,6,7,8-Tetrahydrofolate -> ADP + H+ + phosphate + Tetrahydrofolyl-[Glu](2)  (cytosol)
   Genes: 1158702.3.1530_11_19.peg

8. Formate-Tetrahydrofolate Ligase, EC 6.3.2.17
   ATP + Formate + 5,6,7,8-Tetrahydrofolate -> 10-Formyltetrahydrofolate + ADP + phosphate  (cytosol)
   Genes: U3Q_RS12000

9. Folylpolyglutamate Synthetase (10Fthf), EC 6.3.2.17
   10-Formyltetrahydrofolate + ATP + 4 L-glutamate -> 10-formyltetrahydrofolate-[Glu](5) + ADP + 3 H2O + H+ + phosphate  (cytosol)
   Genes: U3Q_RS11665 and U3Q_RS11665

10. Methenyltetrahydrofolate Cyclohydrolase, EC 3.5.4.9
   H2O + 5,10-Methenyltetrahydrofolate <-> 10-Formyltetrahydrofolate + H+  (cytosol)
   Genes: U3Q_RS12000 or (U3Q_RS08720 and U3Q_RS08720)

11. dihydropteroate synthase, EC 2.5.1.15
   2-Amino-4-hydroxy-6-hydroxymethyl-7,8-dihydropteridine diphosphate + 4-Aminobenzoate -> Dihydropteroate + Diphosphate  (cytosol)
   Genes: 1158702.3.437.peg

12. alkaline phosphatase (Dihydroneopterin), EC 3.1.3.1
   7,8-dihydroneopterin 3-triphosphate(4-) + 3 H2O -> Dihydroneopterin + 2 H+ + 3 phosphate  (cytosol)
   Genes: U3Q_RS16775

13. dihydroneopterin aldolase, EC 4.1.2.25
   Dihydroneopterin -> 2-Amino-4-hydroxy-6-hydroxymethyl-7,8-dihydropteridine + glycolaldehyde  (cytosol)
   Genes: 1158702.3.438_7.peg

14. 2-amino-4-hydroxy-6-hydroxymethyldihydropteridine diphosphokinase, EC 2.7.6.3
   2-Amino-4-hydroxy-6-hydroxymethyl-7,8-dihydropteridine + ATP -> 2-Amino-4-hydroxy-6-hydroxymethyl-7,8-dihydropteridine diphosphate + AMP + H+  (cytosol)
   Genes: 1158702.3.439.peg

15. Meso-diaminopimelate D-dehydrogenase, EC 1.4.1.16
   meso-2,6-Diaminoheptanedioate + H2O + NADP+ <-> H+ + L-2-Amino-6-oxopimelate + NADPH + Ammonium  (cytosol)
   Genes: 1158702.3.1269.peg

16. Dihydroneopterin triphosphate pyrophosphatase, EC 3.6.1.-
   7,8-dihydroneopterin 3-triphosphate(4-) + H2O -> Dihydroneopterin monophosphate + H+ + Diphosphate  (cytosol)

17. Dihydroneopterin monophosphate dephosphorylase, EC 3.6.1.-
   Dihydroneopterin monophosphate + H2O -> Dihydroneopterin + phosphate  (cytosol)

18. 5-Formethyltetrahydrofolate Cyclo-Ligase, EC 6.3.3.2
   5-formyltetrahydrofolate(2-) + ATP -> ADP + 5,10-Methenyltetrahydrofolate + phosphate  (cytosol)
   Genes: U3Q_RS11115

19. Methylenetetrahydrofolate Dehydrogenase (NADP), EC 1.5.1.5
   5,10-Methylenetetrahydrofolate + NADP+ <-> 5,10-Methenyltetrahydrofolate + NADPH  (cytosol)
   Genes: U3Q_RS08720 and U3Q_RS08720

20. methylenetetrahydrofolate reductase NADPH2, EC 1.5.1.20
   5-Methyltetrahydrofolate + NADP+ <-> 2 H+ + 5,10-Methylenetetrahydrofolate + NADPH  (cytosol)
   Genes: U3Q_RS05530

21. GTP 7, 8-8, 9-Dihydrolase, EC 3.5.4.16
   GTP + H2O -> Formamidopyrimidine nucleoside triphosphate  (cytosol)
   Genes: U3Q_RS06520

22. Formamidopyrimidine Nucleoside Triphosphate 7, 8-8, 9-Dihydrolase, EC 3.5.4.16
   Formamidopyrimidine nucleoside triphosphate + H2O -> 2,5-Diaminopyrimidine nucleoside triphosphate + Formate + H+  (cytosol)
   Genes: U3Q_RS06520

23. GTP 7, 8-8, 9-Dihydrolase, EC 3.5.4.16
   2,5-Diaminopyrimidine nucleoside triphosphate -> 2,5-Diamino-6-(5-triphosphoryl-3,4-trihydroxy-2-oxopentyl)- amino-4-oxopyrimidine  (cytosol)
   Genes: U3Q_RS06520

24. 2-Amino-4-Hydroxy-6- (Erythro-1, 2, 3-Trihydroxypropyl) Dihydropteridine Triphosphate 7, 8-8, 9-Dihydrolase, EC 3.5.4.16
   7,8-dihydroneopterin 3-triphosphate(4-) + H2O -> 2,5-Diamino-6-(5-triphosphoryl-3,4-trihydroxy-2-oxopentyl)- amino-4-oxopyrimidine  (cytosol)
   Genes: U3Q_RS06520